Cardiolipin Biosynthesis CL(11:0/14:0/i-20:0/a-25:0) (PW185981)

Organism: Homo sapiens
Category: Metabolic

Summary
Cardiolipin (CL) is an important component of the inner mitochondrial membrane where it constitutes about 20% of the total lipid composition. It is essential for the optimal function of numerous enzymes that are involved in mitochondrial energy metabolism (Wikipedia). Cardiolipin biosynthesis occurs mainly in the mitochondria, but there also exists an alternative synthesis route for CDP-diacylglycerol that takes place in the endoplasmic reticulum. This second route may supplement this pathway. All membrane-localized enzymes are coloured dark green in the image. First, dihydroxyacetone phosphate (or glycerone phosphate) from glycolysis is used by the cytosolic enzyme glycerol-3-phosphate dehydrogenase [NAD(+)] to synthesize sn-glycerol 3-phosphate. Second, the mitochondrial outer membrane enzyme glycerol-3-phosphate acyltransferase esterifies an acyl-group to the sn-1 position of sn-glycerol 3-phosphate to form 1-acyl-sn-glycerol 3-phosphate (lysophosphatidic acid or LPA). Third, the enzyme 1-acyl-sn-glycerol-3-phosphate acyltransferase converts LPA into phosphatidic acid (PA or 1,2-diacyl-sn-glycerol 3-phosphate) by esterifying an acyl-group to the sn-2 position of the glycerol backbone. PA is then transferred to the inner mitochondrial membrane to continue cardiolipin synthesis. Fourth, magnesium-dependent phosphatidate cytidylyltransferase catalyzes the conversion of PA into CDP-diacylglycerol. Fifth, CDP-diacylglycerol--glycerol-3-phosphate 3-phosphatidyltransferase synthesizes phosphatidylglycerophosphate (PGP). Sixth, phosphatidylglycerophosphatase and protein-tyrosine phosphatase dephosphorylates PGP to form phosphatidylglycerol (PG). Last, cardiolipin synthase catalyzes the synthesis of cardiolipin by transferring a phosphatidyl group from a second CDP-diacylglycerol to PG. It requires a divalent metal cation cofactor.

Proteins
Glycerol-3-phosphate dehydrogenase [NAD(+)], cytoplasmic (GPD1, P21695); 1-Acyl-sn-glycerol-3-phosphate acyltransferase epsilon (AGPAT5, Q9NUQ2); Phosphatidate cytidylyltransferase 2 (CDS2, O95674); CDP-diacylglycerol--glycerol-3-phosphate 3-phosphatidyltransferase, mitochondrial (PGS1, Q32NB8); Phosphatidylglycerophosphatase and protein-tyrosine phosphatase 1 (PTPMT1, Q8WUK0); Cardiolipin synthase (CRLS1, Q9UJA2); Glycerol-3-phosphate acyltransferase

Genes in the diagram
GPAM

Metabolites
CDP-DG(i-20:0/a-25:0); Coenzyme A; Cytidine monophosphate; Cytidine triphosphate; Dihydroxyacetone phosphate; Glycerol 3-phosphate; Hydrogen Ion; NAD; NADH; PG(16:0/16:0); Phosphate; Pyrophosphate; Tetradecanoyl-CoA ; Undecanoyl-CoA; Water

Reactions among these elements
1. Dihydroxyacetone phosphate + NADH => Glycerol 3-phosphate + NAD; catalysed by Glycerol-3-phosphate dehydrogenase [NAD(+)], cytoplasmic (GPD1)

References
PMID 16678169, PMID 21173190, PMID 22409430, PMID 16460752